KG12 (YunliEricHsieh/IMIC): Terpenoid backbone biosynthesis
Organism: an organism or community that the file does not name
6 reactions and 8 genes.
The model file names no subsystems; reactions are grouped by the subsystem or pathway that their identifiers have in BiGG, VMH, KEGG or MetaCyc, so a group may be only a fragment of its pathway.

reaction | equation | compartment | EC | gene rule | PMID
rxn01607_c0: ATP:(R)-mevalonate 5-phosphotransferase | ATP + Mevalonic acid -> ADP + H+ + 5-phosphomevalonate | cytosol | 2.7.1.36 | gene-HLV32_RS06355 | -
rxn02322_c0: ATP:(R)-5-phosphomevalonate phosphotransferase | ATP + H+ + 5-phosphomevalonate -> ADP + 5-diphosphomevalonate | cytosol | 2.7.4.2 | gene-HLV32_RS06365 | -
rxn00829_c0: ATP:(R)-5-diphosphomevalonate carboxy-lyase (adding ATP; isopentenyl-diphosphate-forming) | ATP + 5-diphosphomevalonate -> ADP + Phosphate + CO2 + Isopentenyldiphosphate | cytosol | 4.1.1.33 | gene-HLV32_RS06360 | -
rxn00830_c0: Isopentenyl-diphosphate delta3-delta2-isomerase | Isopentenyldiphosphate <-> DMAPP | cytosol | 5.3.3.2 | gene-HLV32_RS06370 or gene-HLV32_RS00135 | -
rxn01466_c0: Geranyl-diphosphate:isopentenyl-diphosphate geranyltrans-transferase | Isopentenyldiphosphate + Geranyldiphosphate -> PPi + H+ + Farnesyldiphosphate | cytosol | 2.5.1.10 | gene-HLV32_RS00330 | -
rxn16108_c0: (2E,6E)-farnesyl-diphosphate:isopentenyl-diphosphate farnesyltranstransferase (adding 4 isopentenyl units) | 4 Isopentenyldiphosphate + Farnesyldiphosphate -> 4 PPi + 4 H+ + all-trans-Heptaprenyl diphosphate | cytosol | 2.5.1.30 | gene-HLV32_RS02815 or gene-HLV32_RS02810 | -